Transport, solvent extrusion in an organism or community that the file does not name
Subsystem of ECOR32_model (tsuruubi/ECORMA), a genome-scale metabolic model of an organism or community that the file does not name. It holds 6 reactions and 8 genes.
The model file names no subsystems; reactions are grouped by the subsystem or pathway that their identifiers have in BiGG, VMH, KEGG or MetaCyc, so a group may be only a fragment of its pathway.

reaction | equation | compartment | EC | gene rule | PMID
FALDep: Formaldehyde extrusion pump | Formaldehyde [cytosol] + H+ [periplasm] → Formaldehyde [extracellular space] + H+ [cytosol] | several | - | ECOR32_cds_0614 and ECOR32_cds_0615 | -
FALDtpp2: Formaldehyde extrusion  pp | Formaldehyde [cytosol] + H+ [periplasm] → Formaldehyde [periplasm] + H+ [cytosol] | several | - | ECOR32_cds_1331 or ECOR32_cds_3034 | -
INDOLEt5: Indole transport out via proton antiport  cytosolexternal | H+ [periplasm] + Indole [cytosol] → H+ [cytosol] + Indole [extracellular space] | several | - | (ECOR32_cds_0613 and ECOR32_cds_0615) or (ECOR32_cds_3191 and ECOR32_cds_3192 and ECOR32_cds_3193) | -
INDOLEt6: Indole transport out via proton antiport  periplasmexternal | H+ [periplasm] + Indole [periplasm] → H+ [cytosol] + Indole [extracellular space] | several | - | (ECOR32_cds_0613 and ECOR32_cds_0615) or (ECOR32_cds_3191 and ECOR32_cds_3192 and ECOR32_cds_3193) | -
TOLt5: Toluene  transport out via proton antiport  cytosolexternal | H+ [periplasm] + Toluene [cytosol] → H+ [cytosol] + Toluene [extracellular space] | several | - | (ECOR32_cds_0613 and ECOR32_cds_0615) or (ECOR32_cds_3191 and ECOR32_cds_3192 and ECOR32_cds_3193) | -
TOLt6: Toluene transport out via proton antiport  periplasmexternal | H+ [periplasm] + Toluene [periplasm] → H+ [cytosol] + Toluene [extracellular space] | several | - | (ECOR32_cds_0613 and ECOR32_cds_0615) or (ECOR32_cds_3191 and ECOR32_cds_3192 and ECOR32_cds_3193) | -